KBase model GCF_000021725.1: genome-scale metabolic model of Nautilia profundicola AmH

The model has 820 reactions, 835 metabolites and 484 genes. Metabolites by compartment: cytosol 796, extracellular space 39.
The model file names no subsystems; reactions are grouped by the subsystem or pathway that their identifiers have in BiGG, VMH, KEGG or MetaCyc, so a group may be only a fragment of its pathway.

Subsystems (reactions, genes):
- Reactions with no subsystem: 204, 144
- Glycerophospholipid metabolism: 62, 12
- Exchange and demand reactions: 41, 0
- Purine metabolism: 37, 26
- Fatty acid biosynthesis: 29, 10
- Porphyrin and chlorophyll metabolism: 21, 10
- Pyrimidine metabolism: 21, 21
- Phenylalanine, tyrosine and tryptophan biosynthesis: 19, 17
- Transport: 18, 17
- Lipopolysaccharide biosynthesis: 18, 12
- Glycolysis / Gluconeogenesis: 17, 19
- Arginine and proline metabolism: 17, 14
- Glycine, serine and threonine metabolism: 14, 12
- Folate biosynthesis: 13, 9
- Terpenoid backbone biosynthesis: 12, 7
- Pantothenate and CoA biosynthesis: 11, 9
- Histidine metabolism: 11, 10
- Alanine, aspartate and glutamate metabolism: 11, 13
- Ubiquinone and other terpenoid-quinone biosynthesis: 11, 4
- Cysteine and methionine metabolism: 10, 7
- Nicotinate and nicotinamide metabolism: 10, 9
- Lipopolysaccharide Biosynthesis / Recycling: 10, 3
- Oxidative Phosphorylation: 9, 21
- Riboflavin metabolism: 9, 6
- Lysine biosynthesis: 9, 7
- Transport, Inner Membrane: 9, 9
- Citrate cycle (TCA cycle): 8, 7
- Amino sugar and nucleotide sugar metabolism: 8, 8
- Valine, leucine and isoleucine biosynthesis: 8, 6
- Peptidoglycan biosynthesis: 7, 4
- One carbon pool by folate: 7, 4
- Inorganic Ion Transport and Metabolism: 7, 10
- Pyruvate metabolism: 7, 5
- Cofactor and Prosthetic Group Biosynthesis: 5, 4
- Fructose and mannose metabolism: 5, 5
- Vitamin B6 metabolism: 5, 5
- Streptomycin biosynthesis: 5, 2
- Glyoxylate and dicarboxylate metabolism: 5, 7
- Pentose phosphate pathway: 5, 5
- Thiamine metabolism: 4, 3
- Methane metabolism: 3, 3
- Valine, leucine and isoleucine degradation: 3, 1
- Propanoate metabolism: 3, 1
- D-Glutamine and D-glutamate metabolism: 3, 3
- Biotin metabolism: 3, 3
- beta-Alanine metabolism: 3, 3
- Lysine degradation: 2, 1
- Lipid A-core biosynthesis (E. coli K-12): 2, 3
- Transport, extracellular: 2, 1
- Inositol phosphate metabolism: 2, 1
- Carbon fixation in photosynthetic organisms: 2, 2
- Galactose metabolism: 2, 2
- superpathway of chorismate metabolism: 2, 1
- Citric Acid Cycle: 2, 6
- Glutathione metabolism: 2, 4
- D-Alanine metabolism: 2, 1
- long-chain fatty acid activation: 2, 2
- Glycerolipid metabolism: 2, 2
- Phenylalanine metabolism: 2, 2
- S-adenosyl-L-methionine cycle I: 1, 1
- superpathway of (Kdo)2-lipid A biosynthesis: 1, 1
- (aminomethyl)phosphonate degradation: 1, 1
- Cysteine Metabolism: 1, 1
- Transport, Vacuolar: 1, 0
- Purine and Pyrimidine Biosynthesis: 1, 1
- superpathway of phospholipid biosynthesis I (bacteria): 1, 1
- Peptidoglycan Metabolism: 1, 1
- Pentose and glucuronate interconversions: 1, 1
- Nitrogen metabolism: 1, 1
- Oxidoreduction of electron transfer metabolites: 1, 9
- rubber biosynthesis: 1, 1
- ATP biosynthesis: 1, 5
- Butanoate metabolism: 1, 2
- superpathway of methylglyoxal degradation: 1, 1
- aerobic respiration I (cytochrome c): 1, 6
- Selenocompound metabolism: 1, 1
- Central Metabolism: 1, 4
- Carbon fixation pathways in prokaryotes: 1, 6
- Channel-type facilitator: 1, 2
- Nucleotide Metabolism: 1, 2
- superpathway of histidine, purine, and pyrimidine biosynthesis: 1, 1
- Transport, Outer Membrane Porin: 1, 3
- sedoheptulose bisphosphate bypass: 1, 1
- superpathway of purine nucleotides de novo biosynthesis II: 1, 1
- Fatty acid activation: 1, 2
- Alternate Carbon Metabolism: 1, 0
- L-leucine degradation I: 1, 0
- L-isoleucine degradation I: 1, 0
- L-lysine biosynthesis I: 1, 0
- Toluene degradation: 1, 0
- Lipids: 1, 0
- Threonine and Lysine Metabolism: 1, 0
- Vitamins and Cofactor Biosynthesis: 1, 0
- Fatty acid synthesis: 1, 0
- Teichoic acid biosynthesis: 1, 0
- Valine, leucine, and isoleucine metabolism: 1, 0

Biomass reaction GramNegativeBiomass auto biomass: 35.5403 H2O + 40.1102 ATP + 0.00309647 NAD + 0.00309647 NADP + 0.00309647 CoA + 0.00309647 FAD + 0.00309647 Pyridoxal phosphate + 0.00309647 S-Adenosyl-L-methionine + 0.219088 L-Glutamate + 0.00309647 Heme + 0.00309647 Mn2+ + 0.50987 Glycine + 0.00309647 Zn2+ + 0.427934 L-Alanine + 0.135407 GTP + 0.285438 L-Lysine + 0.200831 L-Aspartate + 0.00309647 GSH + 0.00309647 Sulfate + 0.246697 L-Arginine + 0.0841036 CTP + 0.219088 L-Glutamine + 0.179456 L-Serine + 0.00309647 TPP + 0.00309647 Cu2+ + 0.127801 L-Methionine + 0.0908319 UTP + 0.00309647 Ca2+ + 0.0472019 L-Tryptophan + 0.154519 L-Phenylalanine + 0.120677 L-Tyrosine + 0.0761465 L-Cysteine + 0.00309647 Tetrahydrofolate + 0.00309647 Cl- + 0.375389 L-Leucine + 0.0213111 dATP + 0.00309647 Putrescine + 0.0792636 L-Histidine + 0.184355 L-Proline + 0.200831 L-Asparagine + 0.00309647 Co2+ + 0.352233 L-Valine + 0.211073 L-Threonine + 0.00309647 Calomide + 0.00309647 10-Formyltetrahydrofolate + 0.00309647 K+ + 0.00309647 Riboflavin + 0.0107357 dGTP + 0.00309647 Mg + 0.00309647 Spermidine + 0.241799 L-Isoleucine + 0.00309647 5-Methyltetrahydrofolate + 0.0107357 dCTP + 0.0213111 TTP + 0.00309647 Siroheme + 0.0250106 Bactoprenyl diphosphate + 0.00309647 Fe2+ + 0.00309647 fe3 + 0.00309647 ACP + 0.00309647 2-Demethylmenaquinone 8 + 0.0250106 core oligosaccharide lipid A + 0.00309647 Menaquinone 8 + 0.010648 phosphatidylethanolamine dioctadecanoyl + 0.010648 Phosphatidylglycerol dioctadecanoyl + 0.00309647 Ubiquinone-8 + 0.0250106 Peptidoglycan polymer (n subunits) + 0.010648 Diisoheptadecanoylphosphatidylethanolamine + 0.010648 Dianteisoheptadecanoylphosphatidylethanolamine + 0.010648 Diisoheptadecanoylphosphatidylglycerol + 0.010648 Dianteisoheptadecanoylphosphatidylglycerol + 0.010648 Stearoylcardiolipin (B. subtilis) + 0.010648 Isoheptadecanoylcardiolipin (B. subtilis) + 0.010648 Anteisoheptadecanoylcardiolipin (B. subtilis) + Protein biosynthesis + DNA replication + RNA transcription => 40 ADP + 39.9969 Phosphate + 0.484612 PPi + 40 H+ + 0.00309647 Dimethylbenzimidazole + 0.00309647 Cobinamide + Biomass + 0.00309647 apo-ACP + 0.0250106 Peptidoglycan polymer (n-1 subunits)